One subsystem of SRR9275357.asm1 (Gibbons-Lab/2021_microbiome_course_data), a genome-scale metabolic model of an organism or community that the file does not name: 5 reactions and 4 genes.
The model file names no subsystems; reactions are grouped by the subsystem or pathway that their identifiers have in BiGG, VMH, KEGG or MetaCyc, so a group may be only a fragment of its pathway.

reaction | equation | compartment | EC | gene rule | PMID
Murein D,D-carboxypeptidase (murein5p3p) (periplasm) | H2O + Two linked disacharide pentapeptide and tripeptide murein units (uncrosslinked, middle of chain) => D-Alanine + Two linked disacharide tetrapeptide and tripeptide murein units (uncrosslinked, middle of chain) | periplasm | 3.4.16.4 | - | -
Murein polymerizing transglycosylase | 2 Undecaprenyl-diphospho-N-acetylmuramoyl-(N-acetylglucosamine)-L-ala-D-glu-meso-2,6-diaminopimeloyl-D-ala-D-ala [cytosol] => 2 H+ [cytosol] + Two linked disacharide pentapeptide murein units (uncrosslinked, middle of chain) [periplasm] + 2 Undecaprenyl diphosphate [cytosol] | several | - | k141_20_62 or k141_4_12 or k141_4_7 or (k141_20_62 and k141_4_7) | -
Murein crosslinking transpeptidase 1A:(A2pm->D-ala) (periplasm) | Two linked disacharide pentapeptide murein units (uncrosslinked, middle of chain) => D-Alanine + Two disacharide linked murein units, pentapeptide crosslinked tetrapeptide (A2pm->D-ala) (middle of chain) | periplasm | - | k141_20_62 or k141_4_12 or k141_53_38 or (k141_4_12 and k141_53_38) | -
Murein L,D-carboxypeptidase (murein5px4p) (periplasm) | H2O + Two disacharide linked murein units, pentapeptide crosslinked tetrapeptide (A2pm->D-ala) (middle of chain) => D-Alanyl-D-alanine + Two disacharide linked murein units, tripeptide crosslinked tetrapeptide (A2pm->D-ala) (middle of chain) | periplasm | 3.4.17.13 | - | -
Murein crosslinking transpeptidase 1B:(A2pm->A2pm) (periplasm) | Two linked disacharide pentapeptide murein units (uncrosslinked, middle of chain) => D-Alanyl-D-alanine + Two disacharide linked murein units, pentapeptide corsslinked tripeptide (A2pm->A2pm) (middle of chain) | periplasm | - | k141_20_62 | -

Genes: k141_20_62, k141_4_12, k141_53_38, k141_4_7

Subsystem: Murein Biosynthesis